GCA_001314995.1 (dienerlab/2026_strain_course): 2-methylcitrate cycle I
Organism: an organism or community that the file does not name
4 reactions and 2 genes.

1. Propanoate:CoA ligase (AMP-forming), EC 6.2.1.17
   ATP + CoA + Propionate -> H+ + AMP + PPi + Propionyl-CoA  (cytosol)
   Genes: CP012938_1_3805

2. ATP:propanoate adenylyltransferase, EC 6.2.1.17
   ATP + Propionate -> PPi + Propionyladenylate  (cytosol)
   Genes: CP012938_1_3805

3. Propionyladenylate:CoA propionyltransferase, EC 6.2.1.17
   CoA + Propionyladenylate -> H+ + AMP + Propionyl-CoA  (cytosol)
   Genes: CP012938_1_3805

4. (2S,3R)-3-Hydroxybutane-1,2,3-tricarboxylate hydro-lyase, EC 4.2.1.99
   Methylisocitrate <-> H2O + cis-2-Methylaconitate  (cytosol)
   Genes: CP012938_1_2080